Methane metabolism in alpha proteobacterium HIMB5
Subsystem of KBase model GCF_000299095.1, a genome-scale metabolic model of alpha proteobacterium HIMB5. It holds 3 reactions and 2 genes.
The model file names no subsystems; reactions are grouped by the subsystem or pathway that their identifiers have in BiGG, VMH, KEGG or MetaCyc, so a group may be only a fragment of its pathway.

- H2O + D-fructose-1,6-bisphosphate → Phosphate + D-fructose-6-phosphate in the cytosol. D-Fructose-1,6-bisphosphate 1-phosphohydrolase (EC 3.1.3.11), encoded by HIMB5_RS03265.
- ATP + D-fructose-6-phosphate → ADP + H+ + D-fructose-1,6-bisphosphate in the cytosol. ATP:D-fructose-6-phosphate 1-phosphotransferase (EC 2.7.1.11), no gene assigned.
- D-fructose-1,6-bisphosphate ⇌ Glycerone-phosphate + Glyceraldehyde3-phosphate in the cytosol. D-fructose-1,6-bisphosphate D-glyceraldehyde-3-phosphate-lyase (glycerone-phosphate-forming) (EC 4.1.2.13), encoded by HIMB5_RS05275.